241209_NGAM_coef_update_GAM (AzizBenA/iABA974_SoF1_GEM): Lysine degradation
Organism: an organism or community that the file does not name
3 reactions and 2 genes.
The model file names no subsystems; reactions are grouped by the subsystem or pathway that their identifiers have in BiGG, VMH, KEGG or MetaCyc, so a group may be only a fragment of its pathway.

- H2O + (S)-Methylmalonate semialdehyde + NAD+ ⇌ 2 H+ + Methylmalonate + NADH in the cytosol. ALDH_1, no gene assigned.
- Glutaryl-CoA mitochondria + H+ + FAD ⇌ Crotonoyl-CoA + CO2 + FADH2 in the cytosol. GCDH, encoded by AAFOLC_16325.
- 2 Oxoadipate + Lipoamide + H+ → S-Glutaryldihydrolipoamide + CO2 in the cytosol. OGDE1, encoded by AAFOLC_06715.

Genes: AAFOLC_16325, AAFOLC_06715